One subsystem of Tepidimicrobiaceae_MAG_02_testmultiplegenomes (TheMEMOLab/SalmonMicrobialGenomeAtlas_SMGA), a genome-scale metabolic model of an organism or community that the file does not name: 9 reactions and 7 genes.
The model file names no subsystems; reactions are grouped by the subsystem or pathway that their identifiers have in BiGG, VMH, KEGG or MetaCyc, so a group may be only a fragment of its pathway.

- Nicotinamide adenine dinucleotide phosphate + 5-Methyltetrahydrofolate <=> H+ + Nicotinamide adenine dinucleotide phosphate - reduced + 5,10-Methylenetetrahydrofolate in the cytosol. 5 methyltetrahydrofolate NADP plus oxidoreductase (EC 1.5.1.20), encoded by Tepidimicrobiaceae_MAG_02__testmultiplegenomes.RAST.CDS.1197.
- Nicotinamide adenine dinucleotide phosphate + 5,10-Methylenetetrahydrofolate <=> Nicotinamide adenine dinucleotide phosphate - reduced + 5,10-Methenyltetrahydrofolate in the cytosol. 5 10 methylenetetrahydrofolate NADP plus oxidoreductase (EC 1.5.1.5), encoded by Tepidimicrobiaceae_MAG_02__testmultiplegenomes.RAST.CDS.456.
- H2O + 5,10-Methenyltetrahydrofolate <=> H+ + 10-Formyltetrahydrofolate in the cytosol. 5 10 Methenyltetrahydrofolate 5 hydrolase decyclizing (EC 3.5.4.9), encoded by Tepidimicrobiaceae_MAG_02__testmultiplegenomes.RAST.CDS.456.
- H2O + 5,10-Methenyltetrahydrofolate <=> H+ + 5-Formyltetrahydrofolate in the cytosol. S Aminomethyldihydrolipoylprotein 6S tetrahydrofolate aminomethyltransferase ammonia forming (EC 2.1.2.10), encoded by Tepidimicrobiaceae_MAG_02__testmultiplegenomes.RAST.CDS.2492.
- ATP + 5-Formyltetrahydrofolate => ADP + Phosphate + 5,10-Methenyltetrahydrofolate in the cytosol. 5 Formyltetrahydrofolate cyclo ligase ADP forming (EC 6.3.3.2), encoded by Tepidimicrobiaceae_MAG_02__testmultiplegenomes.RAST.CDS.1247.
- Ammonium + 5,10-Methenyltetrahydrofolate => 2 H+ + 5-Formiminotetrahydrofolate in the cytosol. 5 Formiminotetrahydrofolate ammonia lyase cyclizing (EC 4.3.1.4), encoded by Tepidimicrobiaceae_MAG_02__testmultiplegenomes.RAST.CDS.404.
- 2 H+ + 5,6,7,8-Tetrahydrofolate + N2-Formyl-N1-(5-phospho-D-ribosyl)glycinamide <=> H2O + 5,10-Methenyltetrahydrofolate + N1-(5-Phospho-D-ribosyl)glycinamide in the cytosol. R04326 (EC 2.1.2.2), encoded by Tepidimicrobiaceae_MAG_02__testmultiplegenomes.RAST.CDS.738.
- 2 H+ + 2 Nicotinamide adenine dinucleotide - reduced + Folate => 2 Nicotinamide adenine dinucleotide + 5,6,7,8-Tetrahydrofolate in the cytosol. 5 6 7 8 tetrahydrofolate NAD plus oxidoreductase (EC 1.5.1.3), encoded by unknown gene.
- ATP + 5,6,7,8-Tetrahydrofolate + Formate => ADP + Phosphate + 10-Formyltetrahydrofolate in the cytosol. Formate tetrahydrofolate ligase ADP forming (EC 6.3.4.3), encoded by Tepidimicrobiaceae_MAG_02__testmultiplegenomes.RAST.CDS.1476.

Genes: Tepidimicrobiaceae_MAG_02__testmultiplegenomes.RAST.CDS.1476, Tepidimicrobiaceae_MAG_02__testmultiplegenomes.RAST.CDS.456, Tepidimicrobiaceae_MAG_02__testmultiplegenomes.RAST.CDS.1197, Tepidimicrobiaceae_MAG_02__testmultiplegenomes.RAST.CDS.2492, Tepidimicrobiaceae_MAG_02__testmultiplegenomes.RAST.CDS.1247, Tepidimicrobiaceae_MAG_02__testmultiplegenomes.RAST.CDS.404, Tepidimicrobiaceae_MAG_02__testmultiplegenomes.RAST.CDS.738

Subsystem: One carbon pool by folate